EC_HMR_wBiomass (SysBioChalmers/EnzymeConstrained_humanModels): Transport (part 54 of 102)
Organism: Homo sapiens
22879 reactions.
The model file names no subsystems; reactions are grouped by the subsystem or pathway that their identifiers have in BiGG, VMH, KEGG or MetaCyc, so a group may be only a fragment of its pathway.

12320. (No15) (HMR_0925No15)
   0.000145892 prot_O60513 [peroxisome] + pmet_HMR_0925 [Golgi apparatus] → digalactosylceramide [Golgi apparatus] + UDP [Golgi apparatus]

12321. (No16) (HMR_0925No16)
   5.46162e-08 prot_Q6ZNI0 [peroxisome] + pmet_HMR_0925 [Golgi apparatus] → digalactosylceramide [Golgi apparatus] + UDP [Golgi apparatus]

12322. (No17) (HMR_0925No17)
   0.000125957 prot_P46977 [peroxisome] + pmet_HMR_0925 [Golgi apparatus] → digalactosylceramide [Golgi apparatus] + UDP [Golgi apparatus]

12323. (No18) (HMR_0925No18)
   5.46162e-08 prot_Q9NYU2 [peroxisome] + pmet_HMR_0925 [Golgi apparatus] → digalactosylceramide [Golgi apparatus] + UDP [Golgi apparatus]

12324. (No19) (HMR_0925No19)
   5.46162e-08 prot_Q6L9W6 [peroxisome] + pmet_HMR_0925 [Golgi apparatus] → digalactosylceramide [Golgi apparatus] + UDP [Golgi apparatus]

12325. (No20) (HMR_0925No20)
   5.46162e-08 prot_Q9H3S5 [peroxisome] + pmet_HMR_0925 [Golgi apparatus] → digalactosylceramide [Golgi apparatus] + UDP [Golgi apparatus]

12326. (No21) (HMR_0925No21)
   0.000112007 prot_O15294 [peroxisome] + pmet_HMR_0925 [Golgi apparatus] → digalactosylceramide [Golgi apparatus] + UDP [Golgi apparatus]

12327. (No22) (HMR_0925No22)
   5.46162e-08 prot_Q8N5D6 [peroxisome] + pmet_HMR_0925 [Golgi apparatus] → digalactosylceramide [Golgi apparatus] + UDP [Golgi apparatus]

12328. (No23) (HMR_0925No23)
   5.46162e-08 prot_Q8NFL0 [peroxisome] + pmet_HMR_0925 [Golgi apparatus] → digalactosylceramide [Golgi apparatus] + UDP [Golgi apparatus]

12329. (No24) (HMR_0925No24)
   5.46162e-08 prot_O43286 [peroxisome] + pmet_HMR_0925 [Golgi apparatus] → digalactosylceramide [Golgi apparatus] + UDP [Golgi apparatus]

12330. (No25) (HMR_0925No25)
   5.46162e-08 prot_O60512 [peroxisome] + pmet_HMR_0925 [Golgi apparatus] → digalactosylceramide [Golgi apparatus] + UDP [Golgi apparatus]

12331. (No26) (HMR_0925No26)
   0.000145892 prot_O43825 [peroxisome] + pmet_HMR_0925 [Golgi apparatus] → digalactosylceramide [Golgi apparatus] + UDP [Golgi apparatus]

12332. (No27) (HMR_0925No27)
   5.46162e-08 prot_Q8NCR0 [peroxisome] + pmet_HMR_0925 [Golgi apparatus] → digalactosylceramide [Golgi apparatus] + UDP [Golgi apparatus]

12333. (No28) (HMR_0925No28)
   0.00765228 prot_Q8NBL1 [peroxisome] + pmet_HMR_0925 [Golgi apparatus] → digalactosylceramide [Golgi apparatus] + UDP [Golgi apparatus]

12334. (No29) (HMR_0925No29)
   0.000125957 prot_Q8TCJ2 [peroxisome] + pmet_HMR_0925 [Golgi apparatus] → digalactosylceramide [Golgi apparatus] + UDP [Golgi apparatus]

12335. (No30) (HMR_0925No30)
   5.46162e-08 prot_Q8NHY0 [peroxisome] + pmet_HMR_0925 [Golgi apparatus] → digalactosylceramide [Golgi apparatus] + UDP [Golgi apparatus]

12336. (No31) (HMR_0925No31)
   1.83211e-06 prot_Q3V5L5 [peroxisome] + pmet_HMR_0925 [Golgi apparatus] → digalactosylceramide [Golgi apparatus] + UDP [Golgi apparatus]

12337. (No32) (HMR_0925No32)
   0.136166 prot_Q9NY97 [peroxisome] + pmet_HMR_0925 [Golgi apparatus] → digalactosylceramide [Golgi apparatus] + UDP [Golgi apparatus]

12338. (No33) (HMR_0925No33)
   0.000145892 prot_Q9Y5Z6 [peroxisome] + pmet_HMR_0925 [Golgi apparatus] → digalactosylceramide [Golgi apparatus] + UDP [Golgi apparatus]

12339. (No34) (HMR_0925No34)
   5.46162e-08 prot_Q9Y231 [peroxisome] + pmet_HMR_0925 [Golgi apparatus] → digalactosylceramide [Golgi apparatus] + UDP [Golgi apparatus]

12340. (No35) (HMR_0925No35)
   5.46162e-08 prot_Q6P4F1 [peroxisome] + pmet_HMR_0925 [Golgi apparatus] → digalactosylceramide [Golgi apparatus] + UDP [Golgi apparatus]

12341. (No36) (HMR_0925No36)
   5.46162e-08 prot_Q67FW5 [peroxisome] + pmet_HMR_0925 [Golgi apparatus] → digalactosylceramide [Golgi apparatus] + UDP [Golgi apparatus]

12342. (No37) (HMR_0925No37)
   0.136166 prot_Q9C0J1 [peroxisome] + pmet_HMR_0925 [Golgi apparatus] → digalactosylceramide [Golgi apparatus] + UDP [Golgi apparatus]

12343. (No38) (HMR_0925No38)
   0.0793432 prot_Q9BYG0 [peroxisome] + pmet_HMR_0925 [Golgi apparatus] → digalactosylceramide [Golgi apparatus] + UDP [Golgi apparatus]

12344. (No39) (HMR_0925No39)
   6.29786 prot_Q9Y2A9 [peroxisome] + pmet_HMR_0925 [Golgi apparatus] → digalactosylceramide [Golgi apparatus] + UDP [Golgi apparatus]

12345. (No40) (HMR_0925No40)
   5.46162e-08 prot_Q11130 [peroxisome] + pmet_HMR_0925 [Golgi apparatus] → digalactosylceramide [Golgi apparatus] + UDP [Golgi apparatus]

12346. (No41) (HMR_0925No41)
   5.46162e-08 prot_Q76KP1 [peroxisome] + pmet_HMR_0925 [Golgi apparatus] → digalactosylceramide [Golgi apparatus] + UDP [Golgi apparatus]

12347. (No42) (HMR_0925No42)
   5.46162e-08 prot_Q9Y2C3 [peroxisome] + pmet_HMR_0925 [Golgi apparatus] → digalactosylceramide [Golgi apparatus] + UDP [Golgi apparatus]

12348. (No43) (HMR_0925No43)
   5.46162e-08 prot_Q6Y288 [peroxisome] + pmet_HMR_0925 [Golgi apparatus] → digalactosylceramide [Golgi apparatus] + UDP [Golgi apparatus]

12349. (No44) (HMR_0925No44)
   5.46162e-08 prot_Q6GMV1 [peroxisome] + pmet_HMR_0925 [Golgi apparatus] → digalactosylceramide [Golgi apparatus] + UDP [Golgi apparatus]

12350. (No45) (HMR_0925No45)
   5.46162e-08 prot_P22083 [peroxisome] + pmet_HMR_0925 [Golgi apparatus] → digalactosylceramide [Golgi apparatus] + UDP [Golgi apparatus]

12351. (No46) (HMR_0925No46)
   5.46162e-08 prot_Q495W5 [peroxisome] + pmet_HMR_0925 [Golgi apparatus] → digalactosylceramide [Golgi apparatus] + UDP [Golgi apparatus]

12352. (No47) (HMR_0925No47)
   2.23924 prot_Q6ZMB0 [peroxisome] + pmet_HMR_0925 [Golgi apparatus] → digalactosylceramide [Golgi apparatus] + UDP [Golgi apparatus]

12353. (No48) (HMR_0925No48)
   5.46162e-08 prot_Q7Z4J2 [peroxisome] + pmet_HMR_0925 [Golgi apparatus] → digalactosylceramide [Golgi apparatus] + UDP [Golgi apparatus]

12354. (No49) (HMR_0925No49)
   5.46162e-08 prot_A6NG13 [peroxisome] + pmet_HMR_0925 [Golgi apparatus] → digalactosylceramide [Golgi apparatus] + UDP [Golgi apparatus]

12355. (No50) (HMR_0925No50)
   5.46162e-08 prot_Q6UX72 [peroxisome] + pmet_HMR_0925 [Golgi apparatus] → digalactosylceramide [Golgi apparatus] + UDP [Golgi apparatus]

12356. (No51) (HMR_0925No51)
   5.46162e-08 prot_C9J202 [peroxisome] + pmet_HMR_0925 [Golgi apparatus] → digalactosylceramide [Golgi apparatus] + UDP [Golgi apparatus]

12357. (No1) (HMR_0926No1)
   5.46162e-08 prot_Q68CQ7 [peroxisome] + pmet_HMR_0926 [cytosol] → LacCer pool [cytosol] + UDP [cytosol]

12358. (No2) (HMR_0926No2)
   5.46162e-08 prot_Q9UBV7 [peroxisome] + pmet_HMR_0926 [cytosol] → LacCer pool [cytosol] + UDP [cytosol]

12359. (No3) (HMR_0926No3)
   5.46162e-08 prot_Q9NUD9 [peroxisome] + pmet_HMR_0926 [cytosol] → LacCer pool [cytosol] + UDP [cytosol]

12360. (No4) (HMR_0926No4)
   5.46162e-08 prot_Q92521 [peroxisome] + pmet_HMR_0926 [cytosol] → LacCer pool [cytosol] + UDP [cytosol]

12361. (No5) (HMR_0926No5)
   5.46162e-08 prot_Q8WZA1 [peroxisome] + pmet_HMR_0926 [cytosol] → LacCer pool [cytosol] + UDP [cytosol]

12362. (No6) (HMR_0926No6)
   5.46162e-08 prot_P15291 [peroxisome] + pmet_HMR_0926 [cytosol] → LacCer pool [cytosol] + UDP [cytosol]

12363. (No7) (HMR_0926No7)
   5.46162e-08 prot_Q9NYU1 [peroxisome] + pmet_HMR_0926 [cytosol] → LacCer pool [cytosol] + UDP [cytosol]

12364. (No8) (HMR_0926No8)
   5.46162e-08 prot_Q7Z4T8 [peroxisome] + pmet_HMR_0926 [cytosol] → LacCer pool [cytosol] + UDP [cytosol]

12365. (No9) (HMR_0926No9)
   5.46162e-08 prot_Q86SF2 [peroxisome] + pmet_HMR_0926 [cytosol] → LacCer pool [cytosol] + UDP [cytosol]

12366. (No10) (HMR_0926No10)
   5.46162e-08 prot_O60909 [peroxisome] + pmet_HMR_0926 [cytosol] → LacCer pool [cytosol] + UDP [cytosol]

12367. (No11) (HMR_0926No11)
   5.46162e-08 prot_Q9UNA3 [peroxisome] + pmet_HMR_0926 [cytosol] → LacCer pool [cytosol] + UDP [cytosol]

12368. (No12) (HMR_0926No12)
   0.00328763 prot_Q9UBX8 [peroxisome] + pmet_HMR_0926 [cytosol] → LacCer pool [cytosol] + UDP [cytosol]

12369. (No13) (HMR_0926No13)
   5.46162e-08 prot_Q86VD9 [peroxisome] + pmet_HMR_0926 [cytosol] → LacCer pool [cytosol] + UDP [cytosol]

12370. (No14) (HMR_0926No14)
   5.46162e-08 prot_Q9H1C3 [peroxisome] + pmet_HMR_0926 [cytosol] → LacCer pool [cytosol] + UDP [cytosol]

12371. (No15) (HMR_0926No15)
   0.000145892 prot_O60513 [peroxisome] + pmet_HMR_0926 [cytosol] → LacCer pool [cytosol] + UDP [cytosol]

12372. (No16) (HMR_0926No16)
   5.46162e-08 prot_Q6ZNI0 [peroxisome] + pmet_HMR_0926 [cytosol] → LacCer pool [cytosol] + UDP [cytosol]

12373. (No17) (HMR_0926No17)
   0.000125957 prot_P46977 [peroxisome] + pmet_HMR_0926 [cytosol] → LacCer pool [cytosol] + UDP [cytosol]

12374. (No18) (HMR_0926No18)
   5.46162e-08 prot_Q9NYU2 [peroxisome] + pmet_HMR_0926 [cytosol] → LacCer pool [cytosol] + UDP [cytosol]

12375. (No19) (HMR_0926No19)
   5.46162e-08 prot_Q6L9W6 [peroxisome] + pmet_HMR_0926 [cytosol] → LacCer pool [cytosol] + UDP [cytosol]

12376. (No20) (HMR_0926No20)
   5.46162e-08 prot_Q9H3S5 [peroxisome] + pmet_HMR_0926 [cytosol] → LacCer pool [cytosol] + UDP [cytosol]

12377. (No21) (HMR_0926No21)
   0.000112007 prot_O15294 [peroxisome] + pmet_HMR_0926 [cytosol] → LacCer pool [cytosol] + UDP [cytosol]

12378. (No22) (HMR_0926No22)
   5.46162e-08 prot_Q8N5D6 [peroxisome] + pmet_HMR_0926 [cytosol] → LacCer pool [cytosol] + UDP [cytosol]

12379. (No23) (HMR_0926No23)
   5.46162e-08 prot_Q8NFL0 [peroxisome] + pmet_HMR_0926 [cytosol] → LacCer pool [cytosol] + UDP [cytosol]

12380. (No24) (HMR_0926No24)
   5.46162e-08 prot_O43286 [peroxisome] + pmet_HMR_0926 [cytosol] → LacCer pool [cytosol] + UDP [cytosol]

12381. (No25) (HMR_0926No25)
   5.46162e-08 prot_O60512 [peroxisome] + pmet_HMR_0926 [cytosol] → LacCer pool [cytosol] + UDP [cytosol]

12382. (No26) (HMR_0926No26)
   0.000145892 prot_O43825 [peroxisome] + pmet_HMR_0926 [cytosol] → LacCer pool [cytosol] + UDP [cytosol]

12383. (No27) (HMR_0926No27)
   5.46162e-08 prot_Q8NCR0 [peroxisome] + pmet_HMR_0926 [cytosol] → LacCer pool [cytosol] + UDP [cytosol]

12384. (No28) (HMR_0926No28)
   0.00765228 prot_Q8NBL1 [peroxisome] + pmet_HMR_0926 [cytosol] → LacCer pool [cytosol] + UDP [cytosol]

12385. (No29) (HMR_0926No29)
   0.000125957 prot_Q8TCJ2 [peroxisome] + pmet_HMR_0926 [cytosol] → LacCer pool [cytosol] + UDP [cytosol]

12386. (No30) (HMR_0926No30)
   5.46162e-08 prot_Q8NHY0 [peroxisome] + pmet_HMR_0926 [cytosol] → LacCer pool [cytosol] + UDP [cytosol]

12387. (No31) (HMR_0926No31)
   1.83211e-06 prot_Q3V5L5 [peroxisome] + pmet_HMR_0926 [cytosol] → LacCer pool [cytosol] + UDP [cytosol]

12388. (No32) (HMR_0926No32)
   0.136166 prot_Q9NY97 [peroxisome] + pmet_HMR_0926 [cytosol] → LacCer pool [cytosol] + UDP [cytosol]

12389. (No33) (HMR_0926No33)
   0.000145892 prot_Q9Y5Z6 [peroxisome] + pmet_HMR_0926 [cytosol] → LacCer pool [cytosol] + UDP [cytosol]

12390. (No34) (HMR_0926No34)
   5.46162e-08 prot_Q9Y231 [peroxisome] + pmet_HMR_0926 [cytosol] → LacCer pool [cytosol] + UDP [cytosol]

12391. (No35) (HMR_0926No35)
   5.46162e-08 prot_Q6P4F1 [peroxisome] + pmet_HMR_0926 [cytosol] → LacCer pool [cytosol] + UDP [cytosol]

12392. (No36) (HMR_0926No36)
   5.46162e-08 prot_Q67FW5 [peroxisome] + pmet_HMR_0926 [cytosol] → LacCer pool [cytosol] + UDP [cytosol]

12393. (No37) (HMR_0926No37)
   0.136166 prot_Q9C0J1 [peroxisome] + pmet_HMR_0926 [cytosol] → LacCer pool [cytosol] + UDP [cytosol]

12394. (No38) (HMR_0926No38)
   0.0793432 prot_Q9BYG0 [peroxisome] + pmet_HMR_0926 [cytosol] → LacCer pool [cytosol] + UDP [cytosol]

12395. (No39) (HMR_0926No39)
   6.29786 prot_Q9Y2A9 [peroxisome] + pmet_HMR_0926 [cytosol] → LacCer pool [cytosol] + UDP [cytosol]

12396. (No40) (HMR_0926No40)
   5.46162e-08 prot_Q11130 [peroxisome] + pmet_HMR_0926 [cytosol] → LacCer pool [cytosol] + UDP [cytosol]

12397. (No41) (HMR_0926No41)
   5.46162e-08 prot_Q76KP1 [peroxisome] + pmet_HMR_0926 [cytosol] → LacCer pool [cytosol] + UDP [cytosol]

12398. (No42) (HMR_0926No42)
   5.46162e-08 prot_Q9Y2C3 [peroxisome] + pmet_HMR_0926 [cytosol] → LacCer pool [cytosol] + UDP [cytosol]

12399. (No43) (HMR_0926No43)
   5.46162e-08 prot_Q6Y288 [peroxisome] + pmet_HMR_0926 [cytosol] → LacCer pool [cytosol] + UDP [cytosol]

12400. (No44) (HMR_0926No44)
   5.46162e-08 prot_Q6GMV1 [peroxisome] + pmet_HMR_0926 [cytosol] → LacCer pool [cytosol] + UDP [cytosol]

12401. (No45) (HMR_0926No45)
   5.46162e-08 prot_P22083 [peroxisome] + pmet_HMR_0926 [cytosol] → LacCer pool [cytosol] + UDP [cytosol]

12402. (No46) (HMR_0926No46)
   5.46162e-08 prot_Q495W5 [peroxisome] + pmet_HMR_0926 [cytosol] → LacCer pool [cytosol] + UDP [cytosol]

12403. (No47) (HMR_0926No47)
   2.23924 prot_Q6ZMB0 [peroxisome] + pmet_HMR_0926 [cytosol] → LacCer pool [cytosol] + UDP [cytosol]

12404. (No48) (HMR_0926No48)
   5.46162e-08 prot_Q7Z4J2 [peroxisome] + pmet_HMR_0926 [cytosol] → LacCer pool [cytosol] + UDP [cytosol]

12405. (No49) (HMR_0926No49)
   5.46162e-08 prot_A6NG13 [peroxisome] + pmet_HMR_0926 [cytosol] → LacCer pool [cytosol] + UDP [cytosol]

12406. (No50) (HMR_0926No50)
   5.46162e-08 prot_Q6UX72 [peroxisome] + pmet_HMR_0926 [cytosol] → LacCer pool [cytosol] + UDP [cytosol]

12407. (No51) (HMR_0926No51)
   5.46162e-08 prot_C9J202 [peroxisome] + pmet_HMR_0926 [cytosol] → LacCer pool [cytosol] + UDP [cytosol]

12408. (No1) (HMR_8378No1)
   pmet_HMR_8378 [cytosol] + 0.0793651 prot_Q9UKY4 [peroxisome] → L-serine [cytosol] + dolichyl-phosphate-D-mannose [cytosol]

12409. (No2) (HMR_8378No2)
   pmet_HMR_8378 [cytosol] + 0.0793651 prot_Q9Y6A1 [peroxisome] → L-serine [cytosol] + dolichyl-phosphate-D-mannose [cytosol]

12410. (No1) (HMR_8379No1)
   pmet_HMR_8379 [cytosol] + 0.000298686 prot_Q9BRB3 [peroxisome] → N-acetyl-D-glucosaminylphosphatidylinositol [cytosol] + UDP [cytosol]

12411. (No1) (HMR_8380No1)
   H2O [cytosol] + N-acetyl-D-glucosaminylphosphatidylinositol [cytosol] + 1.66135e-07 prot_Q9Y2B2 [peroxisome] → 6-(alpha-D-glucosaminyl)-1-phosphatidyl-1D-myo-inositol [cytosol] + acetate [cytosol]

12412. (No2) (HMR_8379No2)
   pmet_HMR_8379 [cytosol] + 0.000298686 prot_Q14442 [peroxisome] → N-acetyl-D-glucosaminylphosphatidylinositol [cytosol] + UDP [cytosol]

12413. (No3) (HMR_8379No3)
   pmet_HMR_8379 [cytosol] + 0.000298686 prot_Q92535 [peroxisome] → N-acetyl-D-glucosaminylphosphatidylinositol [cytosol] + UDP [cytosol]

12414. (No4) (HMR_8379No4)
   pmet_HMR_8379 [cytosol] + 0.000298686 prot_Q96I23 [peroxisome] → N-acetyl-D-glucosaminylphosphatidylinositol [cytosol] + UDP [cytosol]

12415. (No5) (HMR_8379No5)
   pmet_HMR_8379 [cytosol] + 0.000298686 prot_P37287 [peroxisome] → N-acetyl-D-glucosaminylphosphatidylinositol [cytosol] + UDP [cytosol]

12416. (No6) (HMR_8379No6)
   pmet_HMR_8379 [cytosol] + 0.000298686 prot_P57054 [peroxisome] → N-acetyl-D-glucosaminylphosphatidylinositol [cytosol] + UDP [cytosol]

12417. (No7) (HMR_8379No7)
   pmet_HMR_8379 [cytosol] + 0.000298686 prot_Q3MUY2 [peroxisome] → N-acetyl-D-glucosaminylphosphatidylinositol [cytosol] + UDP [cytosol]

12418. (No1) (HMR_7185No1)
   0.000298686 prot_Q9BRB3 [peroxisome] + pmet_HMR_7185 [endoplasmic reticulum] → N-acetyl-D-glucosaminylphosphatidylinositol [endoplasmic reticulum] + UDP [endoplasmic reticulum]

12419. (No1) (HMR_7186No1)
   H2O [endoplasmic reticulum] + N-acetyl-D-glucosaminylphosphatidylinositol [endoplasmic reticulum] + 1.66135e-07 prot_Q9Y2B2 [peroxisome] → 6-(alpha-D-glucosaminyl)-1-phosphatidyl-1D-myo-inositol [endoplasmic reticulum] + acetate [endoplasmic reticulum]

12420. (No1) (HMR_7188No1)
   6-(alpha-D-glucosaminyl)-1-phosphatidyl-1D-myo-inositol [endoplasmic reticulum] + H2O [endoplasmic reticulum] + 6.31313e-08 prot_P80108 [peroxisome] → 6-(alpha-D-glucosaminyl)-1D-myo-inositol [endoplasmic reticulum] + phosphatidate-LD-TAG pool [endoplasmic reticulum]

12421. (No2) (HMR_7185No2)
   0.000298686 prot_Q14442 [peroxisome] + pmet_HMR_7185 [endoplasmic reticulum] → N-acetyl-D-glucosaminylphosphatidylinositol [endoplasmic reticulum] + UDP [endoplasmic reticulum]

12422. (No3) (HMR_7185No3)
   0.000298686 prot_Q92535 [peroxisome] + pmet_HMR_7185 [endoplasmic reticulum] → N-acetyl-D-glucosaminylphosphatidylinositol [endoplasmic reticulum] + UDP [endoplasmic reticulum]

12423. (No4) (HMR_7185No4)
   0.000298686 prot_Q96I23 [peroxisome] + pmet_HMR_7185 [endoplasmic reticulum] → N-acetyl-D-glucosaminylphosphatidylinositol [endoplasmic reticulum] + UDP [endoplasmic reticulum]

12424. (No5) (HMR_7185No5)
   0.000298686 prot_P37287 [peroxisome] + pmet_HMR_7185 [endoplasmic reticulum] → N-acetyl-D-glucosaminylphosphatidylinositol [endoplasmic reticulum] + UDP [endoplasmic reticulum]

12425. (No6) (HMR_7185No6)
   0.000298686 prot_P57054 [peroxisome] + pmet_HMR_7185 [endoplasmic reticulum] → N-acetyl-D-glucosaminylphosphatidylinositol [endoplasmic reticulum] + UDP [endoplasmic reticulum]

12426. (No7) (HMR_7185No7)
   0.000298686 prot_Q3MUY2 [peroxisome] + pmet_HMR_7185 [endoplasmic reticulum] → N-acetyl-D-glucosaminylphosphatidylinositol [endoplasmic reticulum] + UDP [endoplasmic reticulum]

12427. (No1) (HMR_8383No1)
   5.08751e-08 prot_Q9H3S5 [peroxisome] + pmet_HMR_8383 [endoplasmic reticulum] → dolichyl-phosphate [endoplasmic reticulum] + mgacpail heparan sulfate [endoplasmic reticulum]

12428. (No1) (HMR_8384No1)
   dolichyl-phosphate-D-mannose [endoplasmic reticulum] + mgacpail heparan sulfate [endoplasmic reticulum] + 5.08751e-08 prot_Q9NUD9 [peroxisome] → dolichyl-phosphate [endoplasmic reticulum] + m2gacpail heparan sulfate [endoplasmic reticulum]

12429. (No1) (HMR_8385No1)
   dolichyl-phosphate-D-mannose [endoplasmic reticulum] + m2gacpail heparan sulfate [endoplasmic reticulum] + 5.08751e-08 prot_Q92521 [peroxisome] → dolichyl-phosphate [endoplasmic reticulum] + m3gacpail heparan sulfate [endoplasmic reticulum]

12430. (No1) (HMR_8394No1)
   m3gacpail heparan sulfate [endoplasmic reticulum] + PE-LD pool [endoplasmic reticulum] + 2.89352e-08 prot_O95427 [peroxisome] → 1,2-diacylglycerol-LD-PE pool [endoplasmic reticulum] + m2emgacpail heparan sulfate [endoplasmic reticulum]

12431. (No1) (HMR_8389No1)
   dolichyl-phosphate-D-mannose [endoplasmic reticulum] + m2emgacpail heparan sulfate [endoplasmic reticulum] + 5.08751e-08 prot_Q86VD9 [peroxisome] → dolichyl-phosphate [endoplasmic reticulum] + m3emgacpail heparan sulfate [endoplasmic reticulum]

12432. (No1) (HMR_8392No1)
   m2gacpail heparan sulfate [endoplasmic reticulum] + PE-LD pool [endoplasmic reticulum] + 2.89352e-08 prot_O95427 [peroxisome] → 1,2-diacylglycerol-LD-PE pool [endoplasmic reticulum] + memgacpail heparan sulfate [endoplasmic reticulum]

12433. (No1) (HMR_8388No1)
   dolichyl-phosphate-D-mannose [endoplasmic reticulum] + memgacpail heparan sulfate [endoplasmic reticulum] + 5.08751e-08 prot_Q92521 [peroxisome] → dolichyl-phosphate [endoplasmic reticulum] + m2emgacpail heparan sulfate [endoplasmic reticulum]

12434. (No1) (HMR_8391No1)
   mgacpail heparan sulfate [endoplasmic reticulum] + PE-LD pool [endoplasmic reticulum] + 2.89352e-08 prot_O95427 [peroxisome] → 1,2-diacylglycerol-LD-PE pool [endoplasmic reticulum] + emgacpail heparan sulfate [endoplasmic reticulum]

12435. (No1) (HMR_8387No1)
   dolichyl-phosphate-D-mannose [endoplasmic reticulum] + emgacpail heparan sulfate [endoplasmic reticulum] + 5.08751e-08 prot_Q9NUD9 [peroxisome] → dolichyl-phosphate [endoplasmic reticulum] + memgacpail heparan sulfate [endoplasmic reticulum]

12436. (No2) (HMR_8383No2)
   pmet_HMR_8383 [endoplasmic reticulum] + 5.08751e-08 prot_Q8TBF5 [peroxisome] → dolichyl-phosphate [endoplasmic reticulum] + mgacpail heparan sulfate [endoplasmic reticulum]

12437. (No1) (HMR_8393No1)
   pmet_HMR_8393 [endoplasmic reticulum] + 2.89352e-08 prot_Q07326 [peroxisome] → 1,2-diacylglycerol-LD-PE pool [endoplasmic reticulum] + em3gacpail heparan sulfate [endoplasmic reticulum]

12438. (No1) (HMR_8397No1)
   em3gacpail heparan sulfate [endoplasmic reticulum] + PE-LD pool [endoplasmic reticulum] + 2.89352e-08 prot_O95427 [peroxisome] → 1,2-diacylglycerol-LD-PE pool [endoplasmic reticulum] + em2emgacpail heparan sulfate [endoplasmic reticulum]

12439. (No1) (HMR_8390No1)
   dolichyl-phosphate-D-mannose [endoplasmic reticulum] + em2emgacpail heparan sulfate [endoplasmic reticulum] + 5.08751e-08 prot_Q86VD9 [peroxisome] → dolichyl-phosphate [endoplasmic reticulum] + mem2emgacpail heparan sulfate [endoplasmic reticulum]

12440. (No2) (HMR_8393No2)
   pmet_HMR_8393 [endoplasmic reticulum] + 2.89352e-08 prot_Q8TEQ8 [peroxisome] → 1,2-diacylglycerol-LD-PE pool [endoplasmic reticulum] + em3gacpail heparan sulfate [endoplasmic reticulum]

12441. (No3) (HMR_8393No3)
   pmet_HMR_8393 [endoplasmic reticulum] + 2.89352e-08 prot_Q5H8A4 [peroxisome] → 1,2-diacylglycerol-LD-PE pool [endoplasmic reticulum] + em3gacpail heparan sulfate [endoplasmic reticulum]

12442. (No1) (HMR_8395No1)
   2.89352e-08 prot_Q07326 [peroxisome] + pmet_HMR_8395 [endoplasmic reticulum] → 1,2-diacylglycerol-LD-PE pool [endoplasmic reticulum] + emem2gacpail heparan sulfate [endoplasmic reticulum]

12443. (No1) (HMR_8399No1)
   emem2gacpail heparan sulfate [endoplasmic reticulum] + PE-LD pool [endoplasmic reticulum] + 2.89352e-08 prot_O95427 [peroxisome] → 1,2-diacylglycerol-LD-PE pool [endoplasmic reticulum] + gpi heparan sulfate [endoplasmic reticulum]

12444. (No2) (HMR_8395No2)
   2.89352e-08 prot_Q5H8A4 [peroxisome] + pmet_HMR_8395 [endoplasmic reticulum] → 1,2-diacylglycerol-LD-PE pool [endoplasmic reticulum] + emem2gacpail heparan sulfate [endoplasmic reticulum]

12445. (No1) (HMR_8396No1)
   2.89352e-08 prot_Q07326 [peroxisome] + pmet_HMR_8396 [endoplasmic reticulum] → 1,2-diacylglycerol-LD-PE pool [endoplasmic reticulum] + em2emgacpail heparan sulfate [endoplasmic reticulum]

12446. (No2) (HMR_8396No2)
   2.89352e-08 prot_Q8TEQ8 [peroxisome] + pmet_HMR_8396 [endoplasmic reticulum] → 1,2-diacylglycerol-LD-PE pool [endoplasmic reticulum] + em2emgacpail heparan sulfate [endoplasmic reticulum]

12447. (No3) (HMR_8396No3)
   2.89352e-08 prot_Q5H8A4 [peroxisome] + pmet_HMR_8396 [endoplasmic reticulum] → 1,2-diacylglycerol-LD-PE pool [endoplasmic reticulum] + em2emgacpail heparan sulfate [endoplasmic reticulum]

12448. (No1) (HMR_8398No1)
   2.89352e-08 prot_Q07326 [peroxisome] + pmet_HMR_8398 [endoplasmic reticulum] → 1,2-diacylglycerol-LD-PE pool [endoplasmic reticulum] + gpi heparan sulfate [endoplasmic reticulum]

12449. (No2) (HMR_8398No2)
   2.89352e-08 prot_Q5H8A4 [peroxisome] + pmet_HMR_8398 [endoplasmic reticulum] → 1,2-diacylglycerol-LD-PE pool [endoplasmic reticulum] + gpi heparan sulfate [endoplasmic reticulum]

12450. (No1) (HMR_8401No1)
   2.89352e-08 prot_Q07326 [peroxisome] + pmet_HMR_8401 [endoplasmic reticulum] → 1,2-diacylglycerol-LD-PE pool [endoplasmic reticulum] + mem2emgacpail heparan sulfate [endoplasmic reticulum]

12451. (No2) (HMR_8401No2)
   2.89352e-08 prot_Q8TEQ8 [peroxisome] + pmet_HMR_8401 [endoplasmic reticulum] → 1,2-diacylglycerol-LD-PE pool [endoplasmic reticulum] + mem2emgacpail heparan sulfate [endoplasmic reticulum]

12452. (No3) (HMR_8401No3)
   2.89352e-08 prot_Q5H8A4 [peroxisome] + pmet_HMR_8401 [endoplasmic reticulum] → 1,2-diacylglycerol-LD-PE pool [endoplasmic reticulum] + mem2emgacpail heparan sulfate [endoplasmic reticulum]

12453. (No1) (HMR_8402No1)
   pmet_HMR_8402 [endoplasmic reticulum] + 7.01459e-10 prot_Q96S52 [peroxisome] → em2emgacpail_prot heparan sulfate [endoplasmic reticulum] + gpi_sig [endoplasmic reticulum]

12454. (No1) (HMR_8403No1)
   em2emgacpail_prot heparan sulfate [endoplasmic reticulum] + H2O [endoplasmic reticulum] + 2.20109e-08 prot_Q75T13 [peroxisome] → dem2emgacpail_prot heparan sulfate [endoplasmic reticulum] + palmitate [endoplasmic reticulum]

12455. (No2) (HMR_8402No2)
   pmet_HMR_8402 [endoplasmic reticulum] + 7.01459e-10 prot_Q9H490 [peroxisome] → em2emgacpail_prot heparan sulfate [endoplasmic reticulum] + gpi_sig [endoplasmic reticulum]

12456. (No3) (HMR_8402No3)
   pmet_HMR_8402 [endoplasmic reticulum] + 7.01459e-10 prot_Q969N2 [peroxisome] → em2emgacpail_prot heparan sulfate [endoplasmic reticulum] + gpi_sig [endoplasmic reticulum]

12457. (No4) (HMR_8402No4)
   pmet_HMR_8402 [endoplasmic reticulum] + 7.01459e-10 prot_Q92643 [peroxisome] → em2emgacpail_prot heparan sulfate [endoplasmic reticulum] + gpi_sig [endoplasmic reticulum]

12458. (No5) (HMR_8402No5)
   pmet_HMR_8402 [endoplasmic reticulum] + 7.01459e-10 prot_O43292 [peroxisome] → em2emgacpail_prot heparan sulfate [endoplasmic reticulum] + gpi_sig [endoplasmic reticulum]

12459. (No1) (HMR_8404No1)
   7.01459e-10 prot_Q96S52 [peroxisome] + pmet_HMR_8404 [endoplasmic reticulum] → gpi_prot heparan sulfate [endoplasmic reticulum] + gpi_sig [endoplasmic reticulum]

12460. (No1) (HMR_8405No1)
   gpi_prot heparan sulfate [endoplasmic reticulum] + H2O [endoplasmic reticulum] + 2.20109e-08 prot_Q75T13 [peroxisome] → dgpi_prot heparan sulfate [endoplasmic reticulum] + palmitate [endoplasmic reticulum]

12461. (No2) (HMR_8404No2)
   7.01459e-10 prot_Q9H490 [peroxisome] + pmet_HMR_8404 [endoplasmic reticulum] → gpi_prot heparan sulfate [endoplasmic reticulum] + gpi_sig [endoplasmic reticulum]

12462. (No3) (HMR_8404No3)
   7.01459e-10 prot_Q969N2 [peroxisome] + pmet_HMR_8404 [endoplasmic reticulum] → gpi_prot heparan sulfate [endoplasmic reticulum] + gpi_sig [endoplasmic reticulum]

12463. (No4) (HMR_8404No4)
   7.01459e-10 prot_Q92643 [peroxisome] + pmet_HMR_8404 [endoplasmic reticulum] → gpi_prot heparan sulfate [endoplasmic reticulum] + gpi_sig [endoplasmic reticulum]

12464. (No5) (HMR_8404No5)
   7.01459e-10 prot_O43292 [peroxisome] + pmet_HMR_8404 [endoplasmic reticulum] → gpi_prot heparan sulfate [endoplasmic reticulum] + gpi_sig [endoplasmic reticulum]

12465. (No1) (HMR_8406No1)
   7.01459e-10 prot_Q96S52 [peroxisome] + pmet_HMR_8406 [endoplasmic reticulum] → gpi_sig [endoplasmic reticulum] + m3gacpail_prot heparan sulfate [endoplasmic reticulum]

12466. (No2) (HMR_8406No2)
   7.01459e-10 prot_Q9H490 [peroxisome] + pmet_HMR_8406 [endoplasmic reticulum] → gpi_sig [endoplasmic reticulum] + m3gacpail_prot heparan sulfate [endoplasmic reticulum]

12467. (No3) (HMR_8406No3)
   7.01459e-10 prot_Q969N2 [peroxisome] + pmet_HMR_8406 [endoplasmic reticulum] → gpi_sig [endoplasmic reticulum] + m3gacpail_prot heparan sulfate [endoplasmic reticulum]

12468. (No4) (HMR_8406No4)
   7.01459e-10 prot_Q92643 [peroxisome] + pmet_HMR_8406 [endoplasmic reticulum] → gpi_sig [endoplasmic reticulum] + m3gacpail_prot heparan sulfate [endoplasmic reticulum]

12469. (No5) (HMR_8406No5)
   7.01459e-10 prot_O43292 [peroxisome] + pmet_HMR_8406 [endoplasmic reticulum] → gpi_sig [endoplasmic reticulum] + m3gacpail_prot heparan sulfate [endoplasmic reticulum]

12470. (No1) (HMR_8407No1)
   7.01459e-10 prot_Q96S52 [peroxisome] + pmet_HMR_8407 [endoplasmic reticulum] → gpi_sig [endoplasmic reticulum] + mem2emgacpail_prot heparan sulfate [endoplasmic reticulum]

12471. (No2) (HMR_8407No2)
   7.01459e-10 prot_Q9H490 [peroxisome] + pmet_HMR_8407 [endoplasmic reticulum] → gpi_sig [endoplasmic reticulum] + mem2emgacpail_prot heparan sulfate [endoplasmic reticulum]

12472. (No3) (HMR_8407No3)
   7.01459e-10 prot_Q969N2 [peroxisome] + pmet_HMR_8407 [endoplasmic reticulum] → gpi_sig [endoplasmic reticulum] + mem2emgacpail_prot heparan sulfate [endoplasmic reticulum]

12473. (No4) (HMR_8407No4)
   7.01459e-10 prot_Q92643 [peroxisome] + pmet_HMR_8407 [endoplasmic reticulum] → gpi_sig [endoplasmic reticulum] + mem2emgacpail_prot heparan sulfate [endoplasmic reticulum]

12474. (No5) (HMR_8407No5)
   7.01459e-10 prot_O43292 [peroxisome] + pmet_HMR_8407 [endoplasmic reticulum] → gpi_sig [endoplasmic reticulum] + mem2emgacpail_prot heparan sulfate [endoplasmic reticulum]

12475. (No1) (HMR_1979No1)
   5.68053e-08 prot_P14060 [peroxisome] + pmet_HMR_1979 [cytosol] → H+ [cytosol] + NADH [cytosol] + pregn-5-ene-3,20-dione [cytosol]

12476. (No2) (HMR_1979No2)
   5.68053e-08 prot_P26439 [peroxisome] + pmet_HMR_1979 [cytosol] → H+ [cytosol] + NADH [cytosol] + pregn-5-ene-3,20-dione [cytosol]

12477. (No1) (HMR_1980No1)
   5.68053e-08 prot_P14060 [peroxisome] + pmet_HMR_1980 [cytosol] → progesterone [cytosol]

12478. (No2) (HMR_1980No2)
   5.68053e-08 prot_P26439 [peroxisome] + pmet_HMR_1980 [cytosol] → progesterone [cytosol]

12479. (No1) (HMR_1985No1)
   6.94444e-05 prot_P05093 [peroxisome] + pmet_HMR_1985 [cytosol] → 4-androstene-3,17-dione [cytosol] + acetate [cytosol] + H2O [cytosol] + NADP+ [cytosol]

12480. (No2) (HMR_1985No2)
   0.0524109 prot_Q9BYV7 [peroxisome] + pmet_HMR_1985 [cytosol] → 4-androstene-3,17-dione [cytosol] + acetate [cytosol] + H2O [cytosol] + NADP+ [cytosol]

12481. (No1) (HMR_1987No1)
   6.94444e-05 prot_P05093 [peroxisome] + pmet_HMR_1987 [endoplasmic reticulum] → 4-androstene-3,17-dione [endoplasmic reticulum] + acetate [endoplasmic reticulum] + H2O [endoplasmic reticulum] + NADP+ [endoplasmic reticulum]

12482. (No2) (HMR_1987No2)
   0.0524109 prot_Q9BYV7 [peroxisome] + pmet_HMR_1987 [endoplasmic reticulum] → 4-androstene-3,17-dione [endoplasmic reticulum] + acetate [endoplasmic reticulum] + H2O [endoplasmic reticulum] + NADP+ [endoplasmic reticulum]

12483. (No1) (HMR_1995No1)
   0.00166334 prot_P15538 [peroxisome] + pmet_HMR_1995 [mitochondria] → cortisol [mitochondria] + H2O [mitochondria] + NADP+ [mitochondria]

12484. (No2) (HMR_1995No2)
   0.00166334 prot_P19099 [peroxisome] + pmet_HMR_1995 [mitochondria] → cortisol [mitochondria] + H2O [mitochondria] + NADP+ [mitochondria]

12485. (No1) (HMR_1999No1)
   2.17865e-05 prot_P05093 [peroxisome] + pmet_HMR_1999 [cytosol] → 11beta-hydroxyandrost-4-ene-3,17-dione [cytosol] + acetate [cytosol] + H2O [cytosol] + NADP+ [cytosol]

12486. (No2) (HMR_1999No2)
   0.000187688 prot_P15538 [peroxisome] + pmet_HMR_1999 [cytosol] → 11beta-hydroxyandrost-4-ene-3,17-dione [cytosol] + acetate [cytosol] + H2O [cytosol] + NADP+ [cytosol]

12487. (No3) (HMR_1999No3)
   4.20875e-06 prot_P19099 [peroxisome] + pmet_HMR_1999 [cytosol] → 11beta-hydroxyandrost-4-ene-3,17-dione [cytosol] + acetate [cytosol] + H2O [cytosol] + NADP+ [cytosol]

12488. (No4) (HMR_1999No4)
   0.0524109 prot_Q9BYV7 [peroxisome] + pmet_HMR_1999 [cytosol] → 11beta-hydroxyandrost-4-ene-3,17-dione [cytosol] + acetate [cytosol] + H2O [cytosol] + NADP+ [cytosol]

12489. (No1) (HMR_2000No1)
   2.17865e-05 prot_P05093 [peroxisome] + pmet_HMR_2000 [mitochondria] → 11beta-hydroxyandrost-4-ene-3,17-dione [mitochondria] + acetate [mitochondria] + H2O [mitochondria] + NADP+ [mitochondria]

12490. (No2) (HMR_2000No2)
   0.000187688 prot_P15538 [peroxisome] + pmet_HMR_2000 [mitochondria] → 11beta-hydroxyandrost-4-ene-3,17-dione [mitochondria] + acetate [mitochondria] + H2O [mitochondria] + NADP+ [mitochondria]

12491. (No3) (HMR_2000No3)
   4.20875e-06 prot_P19099 [peroxisome] + pmet_HMR_2000 [mitochondria] → 11beta-hydroxyandrost-4-ene-3,17-dione [mitochondria] + acetate [mitochondria] + H2O [mitochondria] + NADP+ [mitochondria]

12492. (No4) (HMR_2000No4)
   0.0524109 prot_Q9BYV7 [peroxisome] + pmet_HMR_2000 [mitochondria] → 11beta-hydroxyandrost-4-ene-3,17-dione [mitochondria] + acetate [mitochondria] + H2O [mitochondria] + NADP+ [mitochondria]

12493. (No1) (HMR_2001No1)
   2.17865e-05 prot_P05093 [peroxisome] + pmet_HMR_2001 [endoplasmic reticulum] → 11beta-hydroxyandrost-4-ene-3,17-dione [endoplasmic reticulum] + acetate [endoplasmic reticulum] + H2O [endoplasmic reticulum] + NADP+ [endoplasmic reticulum]

12494. (No2) (HMR_2001No2)
   0.000187688 prot_P15538 [peroxisome] + pmet_HMR_2001 [endoplasmic reticulum] → 11beta-hydroxyandrost-4-ene-3,17-dione [endoplasmic reticulum] + acetate [endoplasmic reticulum] + H2O [endoplasmic reticulum] + NADP+ [endoplasmic reticulum]

12495. (No3) (HMR_2001No3)
   4.20875e-06 prot_P19099 [peroxisome] + pmet_HMR_2001 [endoplasmic reticulum] → 11beta-hydroxyandrost-4-ene-3,17-dione [endoplasmic reticulum] + acetate [endoplasmic reticulum] + H2O [endoplasmic reticulum] + NADP+ [endoplasmic reticulum]

12496. (No4) (HMR_2001No4)
   0.0524109 prot_Q9BYV7 [peroxisome] + pmet_HMR_2001 [endoplasmic reticulum] → 11beta-hydroxyandrost-4-ene-3,17-dione [endoplasmic reticulum] + acetate [endoplasmic reticulum] + H2O [endoplasmic reticulum] + NADP+ [endoplasmic reticulum]

12497. (No1) (HMR_1305No1)
   4.77563e-08 prot_P35354 [peroxisome] + pmet_HMR_1305 [endoplasmic reticulum] → prostaglandin G2 [endoplasmic reticulum]

12498. (No2) (HMR_1305No2)
   4.77563e-08 prot_P23219 [peroxisome] + pmet_HMR_1305 [endoplasmic reticulum] → prostaglandin G2 [endoplasmic reticulum]

12499. (No1) (HMR_1307No1)
   4.77563e-08 prot_P35354 [peroxisome] + pmet_HMR_1307 [endoplasmic reticulum] → H2O [endoplasmic reticulum] + prostaglandin H2 [endoplasmic reticulum]

12500. (No2) (HMR_1307No2)
   4.77563e-08 prot_P23219 [peroxisome] + pmet_HMR_1307 [endoplasmic reticulum] → H2O [endoplasmic reticulum] + prostaglandin H2 [endoplasmic reticulum]

12501. (No1) (HMR_1312No1)
   5.55556e-06 prot_Q15185 [peroxisome] + pmet_HMR_1312 [cytosol] → prostaglandin E2 [cytosol]

12502. (No2) (HMR_1312No2)
   5.55556e-06 prot_Q9H7Z7 [peroxisome] + pmet_HMR_1312 [cytosol] → prostaglandin E2 [cytosol]

12503. (No3) (HMR_1312No3)
   5.55556e-06 prot_O14684 [peroxisome] + pmet_HMR_1312 [cytosol] → prostaglandin E2 [cytosol]

12504. (No1) (HMR_1321No1)
   pmet_HMR_1321 [cytosol] + 0.000213675 prot_O95059 [peroxisome] → prostaglandin E2 [cytosol]

12505. (No2) (HMR_1321No2)
   pmet_HMR_1321 [cytosol] + 0.000213675 prot_Q96GP6 [peroxisome] → prostaglandin E2 [cytosol]

12506. (No1) (HMR_1327No1)
   1.14312e-06 prot_Q9BTZ2 [peroxisome] + pmet_HMR_1327 [cytosol] → H+ [cytosol] + NADPH [cytosol] + prostaglandin E2 [cytosol]

12507. (No2) (HMR_1327No2)
   0.0059274 prot_P16152 [peroxisome] + pmet_HMR_1327 [cytosol] → H+ [cytosol] + NADPH [cytosol] + prostaglandin E2 [cytosol]

12508. (No3) (HMR_1327No3)
   1.14312e-06 prot_O75828 [peroxisome] + pmet_HMR_1327 [cytosol] → H+ [cytosol] + NADPH [cytosol] + prostaglandin E2 [cytosol]

12509. (No4) (HMR_1327No4)
   0.000474834 prot_P42330 [peroxisome] + pmet_HMR_1327 [cytosol] → H+ [cytosol] + NADPH [cytosol] + prostaglandin E2 [cytosol]

12510. (No1) (HMR_1330No1)
   0.000105219 prot_P41222 [peroxisome] + pmet_HMR_1330 [cytosol] → prostaglandin D2 [cytosol]

12511. (No1) (HMR_1329No1)
   H+ [cytosol] + NADPH [cytosol] + prostaglandin D2 [cytosol] + 0.000474834 prot_P42330 [peroxisome] → NADP+ [cytosol] + prostaglandin F2alpha [cytosol]

12512. (No1) (HMR_1325No1)
   NAD+ [cytosol] + prostaglandin F2alpha [cytosol] + 0.000474834 prot_P42330 [peroxisome] → H+ [cytosol] + NADH [cytosol] + prostaglandin H2 [cytosol]

12513. (No1) (HMR_1326No1)
   NADP+ [cytosol] + prostaglandin F2alpha [cytosol] + 0.000474834 prot_P42330 [peroxisome] → H+ [cytosol] + NADPH [cytosol] + prostaglandin H2 [cytosol]

12514. (reversible) (No1) (HMR_1329_REVNo1)
   NADP+ [cytosol] + prostaglandin F2alpha [cytosol] + 0.000474834 prot_P42330 [peroxisome] → H+ [cytosol] + NADPH [cytosol] + prostaglandin D2 [cytosol]

12515. (No2) (HMR_1330No2)
   2.89352e-08 prot_O60760 [peroxisome] + pmet_HMR_1330 [cytosol] → prostaglandin D2 [cytosol]

12516. (No1) (HMR_1350No1)
   4.77563e-08 prot_P35354 [peroxisome] + pmet_HMR_1350 [cytosol] → 12-hydroperoxyeicosatetraenoate-glyceryl-ester [cytosol]

12517. (No2) (HMR_1350No2)
   4.77563e-08 prot_P23219 [peroxisome] + pmet_HMR_1350 [cytosol] → 12-hydroperoxyeicosatetraenoate-glyceryl-ester [cytosol]

12518. (No1) (HMR_1352No1)
   7.84683e-07 prot_O14494 [peroxisome] + pmet_HMR_1352 [cytosol] → 2-arachidonoylglycerol [cytosol] + Pi [cytosol]

12519. (No2) (HMR_1352No2)
   7.84683e-07 prot_Q92539 [peroxisome] + pmet_HMR_1352 [cytosol] → 2-arachidonoylglycerol [cytosol] + Pi [cytosol]

12520. (No3) (HMR_1352No3)
   7.84683e-07 prot_Q96GM1 [peroxisome] + pmet_HMR_1352 [cytosol] → 2-arachidonoylglycerol [cytosol] + Pi [cytosol]

12521. (No4) (HMR_1352No4)
   7.84683e-07 prot_Q7Z2D5 [peroxisome] + pmet_HMR_1352 [cytosol] → 2-arachidonoylglycerol [cytosol] + Pi [cytosol]

12522. (No5) (HMR_1352No5)
   7.84683e-07 prot_Q6T4P5 [peroxisome] + pmet_HMR_1352 [cytosol] → 2-arachidonoylglycerol [cytosol] + Pi [cytosol]

12523. (No6) (HMR_1352No6)
   7.84683e-07 prot_Q9BQK8 [peroxisome] + pmet_HMR_1352 [cytosol] → 2-arachidonoylglycerol [cytosol] + Pi [cytosol]

12524. (No7) (HMR_1352No7)
   7.84683e-07 prot_Q14693 [peroxisome] + pmet_HMR_1352 [cytosol] → 2-arachidonoylglycerol [cytosol] + Pi [cytosol]

12525. (No8) (HMR_1352No8)
   7.84683e-07 prot_O43688 [peroxisome] + pmet_HMR_1352 [cytosol] → 2-arachidonoylglycerol [cytosol] + Pi [cytosol]

12526. (No9) (HMR_1352No9)
   7.84683e-07 prot_Q8NEB5 [peroxisome] + pmet_HMR_1352 [cytosol] → 2-arachidonoylglycerol [cytosol] + Pi [cytosol]

12527. (No10) (HMR_1352No10)
   7.84683e-07 prot_O14495 [peroxisome] + pmet_HMR_1352 [cytosol] → 2-arachidonoylglycerol [cytosol] + Pi [cytosol]

12528. (No11) (HMR_1352No11)
   7.84683e-07 prot_Q5VZY2 [peroxisome] + pmet_HMR_1352 [cytosol] → 2-arachidonoylglycerol [cytosol] + Pi [cytosol]

12529. (No1) (HMR_1367No1)
   2.02758e-07 prot_P10620 [peroxisome] + pmet_HMR_1367 [cytosol] → S-(PGJ2)-glutathione [cytosol]

12530. (No2) (HMR_1367No2)
   0.000479837 prot_Q9H4Y5 [peroxisome] + pmet_HMR_1367 [cytosol] → S-(PGJ2)-glutathione [cytosol]

12531. (No3) (HMR_1367No3)
   2.02758e-07 prot_P09211 [peroxisome] + pmet_HMR_1367 [cytosol] → S-(PGJ2)-glutathione [cytosol]

12532. (No4) (HMR_1367No4)
   2.02758e-07 prot_Q99735 [peroxisome] + pmet_HMR_1367 [cytosol] → S-(PGJ2)-glutathione [cytosol]

12533. (No5) (HMR_1367No5)
   2.02758e-07 prot_P0CG30 [peroxisome] + pmet_HMR_1367 [cytosol] → S-(PGJ2)-glutathione [cytosol]

12534. (No6) (HMR_1367No6)
   2.02758e-07 prot_O43708 [peroxisome] + pmet_HMR_1367 [cytosol] → S-(PGJ2)-glutathione [cytosol]

12535. (No7) (HMR_1367No7)
   2.02758e-07 prot_P09488 [peroxisome] + pmet_HMR_1367 [cytosol] → S-(PGJ2)-glutathione [cytosol]

12536. (No8) (HMR_1367No8)
   2.02758e-07 prot_P46439 [peroxisome] + pmet_HMR_1367 [cytosol] → S-(PGJ2)-glutathione [cytosol]

12537. (No9) (HMR_1367No9)
   2.02758e-07 prot_P21266 [peroxisome] + pmet_HMR_1367 [cytosol] → S-(PGJ2)-glutathione [cytosol]

12538. (No10) (HMR_1367No10)
   2.02758e-07 prot_O14880 [peroxisome] + pmet_HMR_1367 [cytosol] → S-(PGJ2)-glutathione [cytosol]